One subsystem of AGORA2 Enterococcus faecium E1007, a genome-scale metabolic model of Enterococcus faecium E1007, version 2.01: 4 reactions and 5 genes.

reaction | equation | compartment | EC | gene rule | PMID
Alanyl Aminopeptidase (Cys-Gly) | L-cysteinylglycine + H2O => L-cysteine + Glycine | cytosol | 3.4.11.1, 3.4.11.2, 3.4.11.23, 3.4.13.-, 3.4.13.18 | OGO_RS05470 or OGO_RS05225 or OGO_RS04555 | -
Gamma-Glutamylcysteine Synthetase | ATP + L-cysteine + L-glutamate => ADP + gamma-L-Glutamyl-L-cysteine + H+ + phosphate | cytosol | 6.3.2.2 | OGO_RS13835 | -
Glutathione Synthetase | ATP + gamma-L-Glutamyl-L-cysteine + Glycine => ADP + Reduced glutathione + H+ + phosphate | cytosol | 6.3.2.3 | OGO_RS13835 | -
glutathione disulfide reductase | 2 Reduced glutathione + NADP+ <=> Oxidized glutathione + H+ + NADPH | cytosol | 1.8.1.7 | OGO_RS14520 | -

Subsystem: Glutathione metabolism